Pyrimidine metabolism in Latilactobacillus sakei subsp. sakei DSM 20017 = JCM 1157
Subsystem of Lactobacillus sakei subsp. sakei DSM 20017 = JCM 1157 (Tjmoutinho/Lactobacillus), a genome-scale metabolic model of Latilactobacillus sakei subsp. sakei DSM 20017 = JCM 1157. It holds 39 reactions and 40 genes.
The model file names no subsystems; reactions are grouped by the subsystem or pathway that their identifiers have in BiGG, VMH, KEGG or MetaCyc, so a group may be only a fragment of its pathway.

1. ATP:CMP phosphotransferase, EC 2.7.4.14, 2.7.4.25
   ATP + CMP + H+ ⇌ ADP + CDP  (cytosol)
   Genes: 1423833_._3_._peg_._468

2. 2'-Deoxycytidine diphosphate:oxidized-thioredoxin 2'-oxidoreductase, EC 1.17.4.1
   CDP + trdrd → H2O + dCDP + trdox  (cytosol)
   Genes: (1423833_._3_._peg_._1110 or 1423833_._3_._peg_._1748) and (1423833_._3_._peg_._1111 or 1423833_._3_._peg_._394) and (1423833_._3_._peg_._1112 or 1423833_._3_._peg_._1113 or 1423833_._3_._peg_._393)

3. ATP:dCMP phosphotransferase, EC 2.7.4.14, 2.7.4.25
   ATP + H+ + dCMP ⇌ ADP + dCDP  (cytosol)
   Genes: 1423833_._3_._peg_._468

4. NADPH:oxidized-thioredoxin oxidoreductase, EC 1.6.4.5, 1.8.1.9
   NADPH + H+ + trdox ⇌ NADP + trdrd  (cytosol)
   Genes: 1423833_._3_._peg_._1638 or 1423833_._3_._peg_._1846

5. 2'-Deoxyuridine 5'-triphosphate:oxydized-thioredoxin 2'-oxidoreductase, EC 1.17.4.2
   CTP + trdrd → H2O + dCTP + trdox  (cytosol)
   Genes: 1423833_._3_._peg_._1071

6. 2'-Deoxyuridine 5'-triphosphate:oxydized-thioredoxin 2'-oxidoreductase, EC 1.17.4.2
   UTP + trdrd → H2O + dUTP + trdox  (cytosol)
   Genes: 1423833_._3_._peg_._1071

7. dUTP nucleotidohydrolase, EC 3.6.1.19, 3.6.1.23
   H2O + dUTP → PPi + 2 H+ + dUMP  (cytosol)
   Genes: 1423833_._3_._peg_._1459 or 1423833_._3_._peg_._1053

8. ATP:deoxyuridine 5'-phosphotransferase, EC 2.7.1.21
   ATP + Deoxyuridine ⇌ ADP + H+ + dUMP  (cytosol)
   Genes: 1423833_._3_._peg_._693

9. ATP:dUMP phosphotransferase, EC 2.7.4.4, 2.7.4.9
   ATP + H+ + dUMP ⇌ ADP + dUDP  (cytosol)
   Genes: 1423833_._3_._peg_._124

10. 5,10-Methylenetetrahydrofolate:dUMP C-methyltransferase, EC 2.1.1.45
   5-10-Methylenetetrahydrofolate + dUMP → dTMP + Dihydrofolate  (cytosol)
   Genes: 1423833_._3_._peg_._453

11. ATP:thymidine 5'-phosphotransferase, EC 2.7.1.21
   ATP + Thymidine ⇌ ADP + H+ + dTMP  (cytosol)
   Genes: 1423833_._3_._peg_._693

12. ATP:dTMP phosphotransferase, EC 2.7.4.12, 2.7.4.13, 2.7.4.9
   ATP + H+ + dTMP ⇌ ADP + dTDP  (cytosol)
   Genes: 1423833_._3_._peg_._578

13. 2'-Deoxyuridine 5'-diphosphate:oxidized-thioredoxin 2'-oxidoreductase, EC 1.17.4.1
   UDP + trdrd → H2O + dUDP + trdox  (cytosol)
   Genes: (1423833_._3_._peg_._1110 or 1423833_._3_._peg_._1748) and (1423833_._3_._peg_._1111 or 1423833_._3_._peg_._394) and (1423833_._3_._peg_._1112 or 1423833_._3_._peg_._1113 or 1423833_._3_._peg_._393)

14. dCMP aminohydrolase, EC 3.5.4.12
   H2O + H+ + dCMP → NH3 + dUMP  (cytosol)
   Genes: 1423833_._3_._peg_._520

15. (S)-Dihydroorotate amidohydrolase, EC 3.5.2.3
   H2O + S-Dihydroorotate ⇌ H+ + N-Carbamoyl-L-aspartate  (cytosol)
   Genes: 1423833_._3_._peg_._406

16. ITP:cytidine 5'-phosphotransferase, EC 2.7.1.48
   ITP + Cytidine ⇌ CMP + H+ + IDP  (cytosol)
   Genes: 1423833_._3_._peg_._468

17. ITP:uridine 5'-phosphotransferase, EC 2.7.1.48
   ITP + Uridine ⇌ H+ + IDP + UMP  (cytosol)
   Genes: 1423833_._3_._peg_._987

18. GTP:uridine 5'-phosphotransferase, EC 2.7.1.48
   GTP + Uridine ⇌ GDP + H+ + UMP  (cytosol)
   Genes: 1423833_._3_._peg_._987

19. ATP:UMP phosphotransferase, EC 2.7.4.14, 2.7.4.22, 2.7.4.4
   ATP + H+ + UMP ⇌ ADP + UDP  (cytosol)
   Genes: 1423833_._3_._peg_._1515 or 1423833_._3_._peg_._124

20. ATP:uridine 5'-phosphotransferase, EC 2.7.1.48
   ATP + Uridine ⇌ ADP + H+ + UMP  (cytosol)
   Genes: 1423833_._3_._peg_._987

21. GTP:cytidine 5'-phosphotransferase, EC 2.7.1.-, 2.7.1.48
   GTP + Cytidine ⇌ GDP + CMP + H+  (cytosol)
   Genes: 1423833_._3_._peg_._987

22. UTP:L-glutamine amido-ligase (ADP-forming), EC 6.3.4.2
   H2O + ATP + L-Glutamine + UTP → ADP + Phosphate + L-Glutamate + CTP + 2 H+  (cytosol)
   Genes: 1423833_._3_._peg_._1406

23. UTP:ammonia ligase(ADP-forming), EC 6.3.4.2
   ATP + NH3 + UTP ⇌ ADP + Phosphate + CTP + 2 H+  (cytosol)
   Genes: 1423833_._3_._peg_._1406

24. 5-Methylcytosine aminohydrolase, EC 3.5.4.1
   H2O + H+ + 5-Methylcytosine → NH3 + Thymine  (cytosol)
   Genes: 1423833_._3_._peg_._650

25. hydrogen-carbonate:L-glutamine amido-ligase (ADP-forming, carbamate-phosphorylating), EC 6.3.5.5
   H2O + 2 ATP + L-Glutamine + H2CO3 → 2 ADP + Phosphate + L-Glutamate + 2 H+ + Carbamoylphosphate  (cytosol)
   Genes: 1423833_._3_._peg_._407 and 1423833_._3_._peg_._408

26. Carbamoyl-phosphate:L-aspartate carbamoyltransferase, EC 2.1.3.2
   L-Aspartate + Carbamoylphosphate → Phosphate + H+ + N-Carbamoyl-L-aspartate  (cytosol)
   Genes: 1423833_._3_._peg_._405

27. ATP:cytidine 5'-phosphotransferase, EC 2.7.1.-, 2.7.1.213, 2.7.1.48
   ATP + Cytidine ⇌ ADP + CMP + H+  (cytosol)
   Genes: 1423833_._3_._peg_._987

28. UTP:cytidine 5'-phosphotransferase, EC 2.7.1.48
   UTP + Cytidine ⇌ UDP + CMP + H+  (cytosol)
   Genes: 1423833_._3_._peg_._987

29. Deoxycytidine aminohydrolase, EC 3.5.4.14, 3.5.4.5
   H2O + H+ + Deoxycytidine → NH3 + Deoxyuridine  (cytosol)
   Genes: 1423833_._3_._peg_._115

30. deoxyuridine:orthophosphate 2-deoxy-D-ribosyltransferase, EC 2.4.2.1, 2.4.2.23, 2.4.2.3
   Phosphate + Deoxyuridine ⇌ Uracil + deoxyribose-1-phosphate  (cytosol)
   Genes: 1423833_._3_._peg_._247 or 1423833_._3_._peg_._252

31. uracil hydro-lyase (adding D-ribose 5-phosphate;pseudouridine-5'-phosphate-forming), EC 3.2.-.-, 4.2.1.70
   Uracil + ribose-5-phosphate → H2O + Pseudouridine 5'-phosphate  (cytosol)
   Genes: (1423833_._3_._peg_._402 or 1423833_._3_._peg_._60 or 1423833_._3_._peg_._927) and 1423833_._3_._peg_._1043 and 1423833_._3_._peg_._474

32. UMP:diphosphate phospho-alpha-D-ribosyltransferase, EC 2.4.2.9
   Uracil + PRPP → PPi + H+ + UMP  (cytosol)
   Genes: 1423833_._3_._peg_._403 and 1423833_._3_._peg_._688

33. Uridine:phosphate alpha-D-ribosyltransferase, EC 2.4.2.2, 2.4.2.3
   Phosphate + Uridine ⇌ Uracil + Ribose 1-phosphate  (cytosol)
   Genes: 1423833_._3_._peg_._252

34. Cytidine:orthophosphate alpha-D-ribosyltransferase, EC 2.4.2.2
   Phosphate + Cytidine ⇌ Cytosine + Ribose 1-phosphate  (cytosol)
   Genes: 1423833_._3_._peg_._252

35. Cytosine aminohydrolase, EC 3.5.4.1
   H2O + H+ + Cytosine → NH3 + Uracil  (cytosol)
   Genes: 1423833_._3_._peg_._650

36. (S)-dihydroorotate:fumarate oxidoreductase, EC 1.3.3.1, 1.3.98.1
   O2 + S-Dihydroorotate → H2O2 + Orotate  (cytosol)
   Genes: 1423833_._3_._peg_._807

37. Orotidine-5'-phosphate:diphosphate phospho-alpha-D-ribosyl-transferase, EC 2.4.2.10
   PRPP + Orotate → PPi + H+ + Orotidylic acid  (cytosol)
   Genes: 1423833_._3_._peg_._412 or 1423833_._3_._peg_._100

38. orotidine-5'-phosphate carboxy-lyase (UMP-forming), EC 4.1.1.23
   H+ + Orotidylic acid → CO2 + UMP  (cytosol)
   Genes: 1423833_._3_._peg_._411

39. Cytidine aminohydrolase, EC 3.5.4.5
   H2O + H+ + Cytidine → NH3 + Uridine  (cytosol)
   Genes: 1423833_._3_._peg_._115

Genes: 1423833_._3_._peg_._468, 1423833_._3_._peg_._1071, 1423833_._3_._peg_._411, 1423833_._3_._peg_._650, 1423833_._3_._peg_._520, 1423833_._3_._peg_._412, 1423833_._3_._peg_._100, 1423833_._3_._peg_._406, 1423833_._3_._peg_._987, 1423833_._3_._peg_._693, 1423833_._3_._peg_._402, 1423833_._3_._peg_._60, 1423833_._3_._peg_._927, 1423833_._3_._peg_._1043, 1423833_._3_._peg_._474, 1423833_._3_._peg_._403, 1423833_._3_._peg_._688, 1423833_._3_._peg_._1406, 1423833_._3_._peg_._405, 1423833_._3_._peg_._407, 1423833_._3_._peg_._408, 1423833_._3_._peg_._252, 1423833_._3_._peg_._124, 1423833_._3_._peg_._115, 1423833_._3_._peg_._807, 1423833_._3_._peg_._1110, 1423833_._3_._peg_._1748, 1423833_._3_._peg_._1111, 1423833_._3_._peg_._394, 1423833_._3_._peg_._1112, 1423833_._3_._peg_._1113, 1423833_._3_._peg_._393, 1423833_._3_._peg_._1515, 1423833_._3_._peg_._247, 1423833_._3_._peg_._1459, 1423833_._3_._peg_._1053, 1423833_._3_._peg_._578, 1423833_._3_._peg_._1638, 1423833_._3_._peg_._1846, 1423833_._3_._peg_._453